trehalose degradation II (cytosolic) in an organism or community that the file does not name
Subsystem of GCA_013304445.1 (dienerlab/2026_strain_course), a genome-scale metabolic model of an organism or community that the file does not name. It holds 37 reactions and 1 gene.

1. ATP:D-glucose 6-phosphotransferase, EC 2.7.1.1, 2.7.1.2
   D-Glucose + ATP → H+ + ADP + D-glucose-6-phosphate  (cytosol)
   Genes: JAAITA010000006_1_119
   KEGG R00299; MetaNetX MNXR100612

2. ITP:D-glucose 6-phosphotransferase, EC 2.7.1.1, 2.7.1.2
   D-Glucose + ITP → H+ + D-glucose-6-phosphate + IDP  (cytosol)
   Genes: JAAITA010000006_1_119
   KEGG R00725; MetaNetX MNXR105324

3. ATP:D-fructose 6-phosphotransferase, EC 2.7.1.1, 2.7.1.2
   ATP + D-Fructose → H+ + ADP + D-fructose-6-phosphate  (cytosol)
   Genes: JAAITA010000006_1_119
   KEGG R00760; MetaNetX MNXR106668

4. ITP:D-fructose 6-phosphotransferase, EC 2.7.1.1, 2.7.1.2
   ITP + D-Fructose → H+ + IDP + D-fructose-6-phosphate  (cytosol)
   Genes: JAAITA010000006_1_119
   KEGG R00876; MetaNetX MNXR106729

5. dATP:D-glucose 6-phosphotransferase, EC 2.7.1.1, 2.7.1.2
   D-Glucose + dATP → H+ + D-glucose-6-phosphate + dADP  (cytosol)
   Genes: JAAITA010000006_1_119
   KEGG R01139; MetaNetX MNXR105325

6. dATP:D-fructose 6-phosphotransferase, EC 2.7.1.1, 2.7.1.2
   D-Fructose + dATP → H+ + D-fructose-6-phosphate + dADP  (cytosol)
   Genes: JAAITA010000006_1_119
   KEGG R01140; MetaNetX MNXR106836

7. ATP:D-mannose 6-phosphotransferase, EC 2.7.1.1, 2.7.1.2
   ATP + D-Mannose → H+ + ADP + D-mannose-6-phosphate  (cytosol)
   Genes: JAAITA010000006_1_119
   KEGG R01326; MetaNetX MNXR95795

8. ITP:D-mannose 6-phosphotransferase, EC 2.7.1.1, 2.7.1.2
   ITP + D-Mannose → H+ + IDP + D-mannose-6-phosphate  (cytosol)
   Genes: JAAITA010000006_1_119
   KEGG R01327; MetaNetX MNXR105328

9. dATP:D-mannose 6-phosphotransferase, EC 2.7.1.1, 2.7.1.2
   dATP + D-Mannose → H+ + dADP + D-mannose-6-phosphate  (cytosol)
   Genes: JAAITA010000006_1_119
   KEGG R01330; MetaNetX MNXR105329

10. ATP:beta-D-glucose 6-phosphotransferase, EC 2.7.1.1, 2.7.1.2
   beta-D-Glucose + ATP → H+ + ADP + beta-D-Glucose 6-phosphate  (cytosol)
   Genes: JAAITA010000006_1_119
   KEGG R01600; MetaNetX MNXR107081

11. ATP:D-glucosamine 6-phosphotransferase, EC 2.7.1.1, 2.7.1.2
   ATP + GLUM → H+ + ADP + D-Glucosamine phosphate  (cytosol)
   Genes: JAAITA010000006_1_119
   KEGG R01961; MetaNetX MNXR100613

12. ITP:D-glucosamine 6-phosphotransferase, EC 2.7.1.1, 2.7.1.2
   ITP + GLUM → H+ + IDP + D-Glucosamine phosphate  (cytosol)
   Genes: JAAITA010000006_1_119
   KEGG R01964; MetaNetX MNXR105330

13. dATP:D-glucosamine 6-phosphotransferase, EC 2.7.1.1, 2.7.1.2
   dATP + GLUM → H+ + D-Glucosamine phosphate + dADP  (cytosol)
   Genes: JAAITA010000006_1_119
   KEGG R01965; MetaNetX MNXR105331

14. ATP:D-hexose 6-phosphotransferase, EC 2.7.1.1, 2.7.1.2
   ATP + D-Hexose → ADP + D-Hexose 6-phosphate  (cytosol)
   Genes: JAAITA010000006_1_119
   KEGG R02848; MetaNetX MNXR107773

15. ITP:D-hexose 6-phosphotransferase, EC 2.7.1.1, 2.7.1.2
   ITP + D-Hexose → IDP + D-Hexose 6-phosphate  (cytosol)
   Genes: JAAITA010000006_1_119
   KEGG R02849; MetaNetX MNXR107774

16. dATP:D-hexose 6-phosphotransferase, EC 2.7.1.1, 2.7.1.2
   dATP + D-Hexose → dADP + D-Hexose 6-phosphate  (cytosol)
   Genes: JAAITA010000006_1_119
   KEGG R02850; MetaNetX MNXR107775

17. ATP:D-hexose 6-phosphotransferase, EC 2.7.1.1, 2.7.1.2
   ATP + Sorbitol → H+ + ADP + Sorbitol 6-phosphate  (cytosol)
   Genes: JAAITA010000006_1_119
   KEGG R02865; MetaNetX MNXR107786

18. ITP:D-hexose 6-phosphotransferase, EC 2.7.1.1, 2.7.1.2
   ITP + Sorbitol → H+ + IDP + Sorbitol 6-phosphate  (cytosol)
   Genes: JAAITA010000006_1_119
   KEGG R02867; MetaNetX MNXR107788

19. dATP:D-hexose 6-phosphotransferase, EC 2.7.1.1, 2.7.1.2
   Sorbitol + dATP → H+ + dADP + Sorbitol 6-phosphate  (cytosol)
   Genes: JAAITA010000006_1_119
   KEGG R02868; MetaNetX MNXR107789

20. ITP:D-glucose 6-phosphotransferase, EC 2.7.1.1, 2.7.1.2
   ITP + ALPHA-D-GLUCOSE → H+ + IDP + 6-O-phosphonato-alpha-D-glucopyranose  (cytosol)
   Genes: JAAITA010000006_1_119

21. ITP:D-glucose 6-phosphotransferase, EC 2.7.1.1, 2.7.1.2
   beta-D-Glucose + ITP → H+ + IDP + beta-D-Glucose 6-phosphate  (cytosol)
   Genes: JAAITA010000006_1_119

22. ATP:D-fructose 6-phosphotransferase, EC 2.7.1.1, 2.7.1.2
   ATP + D-Fructose → H+ + ADP + 6-O-phosphonato-beta-D-fructofuranose  (cytosol)
   Genes: JAAITA010000006_1_119

23. ITP:D-fructose 6-phosphotransferase, EC 2.7.1.1, 2.7.1.2
   ITP + D-Fructose → H+ + IDP + 6-O-phosphonato-beta-D-fructofuranose  (cytosol)
   Genes: JAAITA010000006_1_119

24. dATP:D-glucose 6-phosphotransferase, EC 2.7.1.1, 2.7.1.2
   dATP + ALPHA-D-GLUCOSE → H+ + dADP + 6-O-phosphonato-alpha-D-glucopyranose  (cytosol)
   Genes: JAAITA010000006_1_119

25. dATP:D-glucose 6-phosphotransferase, EC 2.7.1.1, 2.7.1.2
   beta-D-Glucose + dATP → H+ + dADP + beta-D-Glucose 6-phosphate  (cytosol)
   Genes: JAAITA010000006_1_119

26. dATP:D-fructose 6-phosphotransferase, EC 2.7.1.1, 2.7.1.2
   D-Fructose + dATP → H+ + dADP + 6-O-phosphonato-beta-D-fructofuranose  (cytosol)
   Genes: JAAITA010000006_1_119

27. ATP:D-mannose 6-phosphotransferase, EC 2.7.1.1, 2.7.1.2
   ATP + ALPHA-D-MANNOSE → H+ + ADP + D-mannose-6-phosphate  (cytosol)
   Genes: JAAITA010000006_1_119

28. ATP:D-mannose 6-phosphotransferase, EC 2.7.1.1, 2.7.1.2
   ATP + beta-D-Mannose → H+ + ADP + D-mannose-6-phosphate  (cytosol)
   Genes: JAAITA010000006_1_119

29. ITP:D-mannose 6-phosphotransferase, EC 2.7.1.1, 2.7.1.2
   ITP + ALPHA-D-MANNOSE → H+ + IDP + D-mannose-6-phosphate  (cytosol)
   Genes: JAAITA010000006_1_119

30. ITP:D-mannose 6-phosphotransferase, EC 2.7.1.1, 2.7.1.2
   ITP + beta-D-Mannose → H+ + IDP + D-mannose-6-phosphate  (cytosol)
   Genes: JAAITA010000006_1_119

31. dATP:D-mannose 6-phosphotransferase, EC 2.7.1.1, 2.7.1.2
   dATP + ALPHA-D-MANNOSE → H+ + dADP + D-mannose-6-phosphate  (cytosol)
   Genes: JAAITA010000006_1_119

32. dATP:D-mannose 6-phosphotransferase, EC 2.7.1.1, 2.7.1.2
   dATP + beta-D-Mannose → H+ + dADP + D-mannose-6-phosphate  (cytosol)
   Genes: JAAITA010000006_1_119

33. ATP:alpha-D-glucose 6-phosphotransferase, EC 2.7.1.1, 2.7.1.2
   ATP + ALPHA-D-GLUCOSE → H+ + ADP + 6-O-phosphonato-alpha-D-glucopyranose  (cytosol)
   Genes: JAAITA010000006_1_119

34. ATP:D-glucosamine 6-phosphotransferase, EC 2.7.1.1, 2.7.1.2
   ATP + beta-D-Glucosamine → H+ + ADP + D-Glucosamine phosphate  (cytosol)
   Genes: JAAITA010000006_1_119

35. ITP:D-glucosamine 6-phosphotransferase, EC 2.7.1.1, 2.7.1.2
   ITP + beta-D-Glucosamine → H+ + IDP + D-Glucosamine phosphate  (cytosol)
   Genes: JAAITA010000006_1_119

36. dATP:D-glucosamine 6-phosphotransferase, EC 2.7.1.1, 2.7.1.2
   dATP + beta-D-Glucosamine → H+ + D-Glucosamine phosphate + dADP  (cytosol)
   Genes: JAAITA010000006_1_119

37. ATP:D-fructose 6-phosphotransferase, EC 2.7.1.1, 2.7.1.2
   ATP + FRUCTOSE → H+ + ADP + 6-O-phosphonato-beta-D-fructofuranose  (cytosol)
   Genes: JAAITA010000006_1_119